AGORA2 Enterococcus faecium HF50106: Transport, extracellular
Organism: Enterococcus faecium HF50106
155 reactions and 173 genes.

1. 1,2 diacylglycerol transport (extracellular to cytoplasm, n-C18:0) (12DGR180ti)
   1,2-Diacyl-sn-glycerol (dioctadecanoyl, n-C18:0) [extracellular space] → 1,2-Diacyl-sn-glycerol (dioctadecanoyl, n-C18:0) [cytosol]

2. 1,5-Diaminopentane (cadaverine) export (15DAPt)
   1,5-Diaminopentane [cytosol] → 1,5-Diaminopentane [extracellular space]

3. 2-Oxobutanoate transport via proton symport, reversible (2OBUTt2r)
   2-Oxobutanoate [extracellular space] + H+ [extracellular space] ⇌ 2-Oxobutanoate [cytosol] + H+ [cytosol]

4. Acetaldehyde Reversible Transport (ACALDt)
   Acetaldehyde [extracellular space] ⇌ Acetaldehyde [cytosol]

5. N-acetylglucosamine transport via proton symport irreversible (ACGAMt2)
   N-acetyl-D-glucosamine [extracellular space] + H+ [extracellular space] → N-acetyl-D-glucosamine [cytosol] + H+ [cytosol]

6. N-Acetyl-D-glucosamine transport via PEP:Pyr PTS (ACGApts), EC 2.7.1.69
   N-acetyl-D-glucosamine [extracellular space] + Phosphoenolpyruvate [cytosol] → N-acetyl-D-glucosamine 6-phosphate(2-) [cytosol] + Pyruvate [cytosol]
   Genes: SS1_RS09750 and (SS1_RS14145 or SS1_RS08640) and (SS1_RS14145 or SS1_RS08640) and unknown gene

7. R acetoin diffusion (ACTNdiff)
   (R)-Acetoin [extracellular space] ⇌ (R)-Acetoin [cytosol]

8. acetate transporter (ACtr)
   Acetate [extracellular space] ⇌ Acetate [cytosol]

9. Adenosine Transport Cnt3 (ADNCNT3tc)
   Adenosine [extracellular space] + H+ [extracellular space] ⇌ Adenosine [cytosol] + H+ [cytosol]

10. Adenosylcobalamin transport via ABC system (ADOCBLabc)
   Adenosylcobalamin [extracellular space] + ATP [cytosol] + H2O [cytosol] → Adenosylcobalamin [cytosol] + ADP [cytosol] + H+ [cytosol] + phosphate [cytosol]
   Genes: 1157482.3.1457_58.peg

11. L-alanyl-L-aspartate transport via ABC system (ALAASPabc)
   L-alanyl-L-aspartate [extracellular space] + ATP [cytosol] + H2O [cytosol] → ADP [cytosol] + L-alanyl-L-aspartate [cytosol] + H+ [cytosol] + phosphate [cytosol]
   Genes: (SS1_RS13460 or SS1_RS03810) or (SS1_RS03820 or SS1_RS13450) or (SS1_RS03805 or SS1_RS13455) or (SS1_RS13435 or SS1_RS03825)

12. L-alanyl-L-glutamine transport via ABC system (ALAGLNabc)
   L-alanyl-L-glutamine [extracellular space] + ATP [cytosol] + H2O [cytosol] → ADP [cytosol] + L-alanyl-L-glutamine [cytosol] + H+ [cytosol] + phosphate [cytosol]
   Genes: (SS1_RS03810 or SS1_RS13460) or (SS1_RS13450 or SS1_RS03820) or (SS1_RS13455 or SS1_RS03805) or (SS1_RS13435 or SS1_RS03825)

13. L-alanyl-L-glutamate transport via ABC system (ALAGLUabc)
   L-alanyl-L-glutamate [extracellular space] + ATP [cytosol] + H2O [cytosol] → ADP [cytosol] + L-alanyl-L-glutamate [cytosol] + H+ [cytosol] + phosphate [cytosol]
   Genes: (SS1_RS13460 or SS1_RS03810) or (SS1_RS03820 or SS1_RS13450) or (SS1_RS13455 or SS1_RS03805) or (SS1_RS13435 or SS1_RS03825)

14. L-alanylglycine transport via ABC system (ALAGLYabc)
   L-alanylglycine [extracellular space] + ATP [cytosol] + H2O [cytosol] → ADP [cytosol] + L-alanylglycine [cytosol] + H+ [cytosol] + phosphate [cytosol]
   Genes: (SS1_RS03810 or SS1_RS13460) or (SS1_RS13450 or SS1_RS03820) or (SS1_RS03805 or SS1_RS13455) or (SS1_RS03825 or SS1_RS13435)

15. L-alanyl-L-histidine transport via ABC system (ALAHISabc)
   L-alanyl-L-histidine [extracellular space] + ATP [cytosol] + H2O [cytosol] → ADP [cytosol] + L-alanyl-L-histidine [cytosol] + H+ [cytosol] + phosphate [cytosol]
   Genes: (SS1_RS13460 or SS1_RS03810) or (SS1_RS13450 or SS1_RS03820) or (SS1_RS13455 or SS1_RS03805) or (SS1_RS03825 or SS1_RS13435)

16. L-alanyl-L-leucine transport via ABC system (ALALEUabc)
   L-alanyl-L-leucine [extracellular space] + ATP [cytosol] + H2O [cytosol] → ADP [cytosol] + L-alanyl-L-leucine [cytosol] + H+ [cytosol] + phosphate [cytosol]
   Genes: (SS1_RS13460 or SS1_RS03810) or (SS1_RS13450 or SS1_RS03820) or (SS1_RS03805 or SS1_RS13455) or (SS1_RS13435 or SS1_RS03825)

17. Transport of Alanine via Pat4 (ALAPAT4te)
   L-alanine [extracellular space] ⇌ L-alanine [cytosol]
   Genes: 1157482.3.162.peg or 1157482.3.320.peg or 1157482.3.2400.peg

18. L-alanyl-L-threonine transport via ABC system (ALATHRabc)
   L-alanyl-L-threonine [extracellular space] + ATP [cytosol] + H2O [cytosol] → ADP [cytosol] + L-alanyl-L-threonine [cytosol] + H+ [cytosol] + phosphate [cytosol]
   Genes: (SS1_RS03810 or SS1_RS13460) or (SS1_RS13450 or SS1_RS03820) or (SS1_RS03805 or SS1_RS13455) or (SS1_RS13435 or SS1_RS03825)

19. arbutin transport via PEP:Pyr PTS (ARBTpts)
   Arbutin [extracellular space] + Phosphoenolpyruvate [cytosol] → Arbutin 6-phosphate [cytosol] + Pyruvate [cytosol]
   Genes: unknown gene and SS1_RS10615 and SS1_RS10615 and SS1_RS10615 and SS1_RS09750

20. L-arabinose transport via ABC system (ARBabc), EC 3.6.3.17
   L-arabinose [extracellular space] + ATP [cytosol] + H2O [cytosol] → ADP [cytosol] + L-arabinose [cytosol] + H+ [cytosol] + phosphate [cytosol]
   Genes: (SS1_RS14785 and SS1_RS14795 and SS1_RS14790) or SS1_RS13510 or SS1_RS07835 or SS1_RS07830 or SS1_RS07825

21. L arginine transport in via proton symport (ARGt2)
   L-arginine [extracellular space] + H+ [extracellular space] → L-arginine [cytosol] + H+ [cytosol]

22. Y+Lat2 Utilized Transport (r1667)
   L-arginine [extracellular space] + Ornithine [cytosol] ⇌ L-arginine [cytosol] + Ornithine [extracellular space]
   Genes: 1157482.3.1775.peg or 1157482.3.2390.peg or 1157482.3.2495.peg

23. arsenobetaine transport in via ABC system (ARSENBabc)
   Arsenobetaine [extracellular space] + ATP [cytosol] + H2O [cytosol] → ADP [cytosol] + Arsenobetaine [cytosol] + H+ [cytosol] + phosphate [cytosol]
   Genes: SS1_RS12925 and SS1_RS12925 and SS1_RS12920

24. Biotin transport via ABC system (BTNabc)
   ATP [cytosol] + Biotin [extracellular space] + H2O [cytosol] → ADP [cytosol] + Biotin [cytosol] + H+ [cytosol] + phosphate [cytosol]
   Genes: 1157482.3.139_16.peg

25. Calcium transport via proton antiport, irreversible (CAt4i)
   calcium(2+) [extracellular space] + H+ [cytosol] → calcium(2+) [cytosol] + H+ [extracellular space]

26. cadmium transport out via ABC system (CD2abc1), EC 3.6.3.3, 3.6.3.46
   ATP [cytosol] + Cadmium [cytosol] + H2O [cytosol] → ADP [cytosol] + Cadmium [extracellular space] + H+ [cytosol] + phosphate [cytosol]
   Genes: SS1_RS10280 or SS1_RS15755 or SS1_RS14965 or SS1_RS15010 or SS1_RS15000 or SS1_RS09890 or SS1_RS10310 or SS1_RS07675

27. cadmium transport out via antiport, reversible (CD2t6r)
   Cadmium [cytosol] + H+ [extracellular space] + potassium [extracellular space] ⇌ Cadmium [extracellular space] + H+ [cytosol] + potassium [cytosol]
   Genes: SS1_RS09655

28. potassium transport via uniport reversible (facilitated diffusion) (Kt1r)
   potassium [extracellular space] ⇌ potassium [cytosol]

29. potassium proton antiporter irreversible (Kt3)
   H+ [extracellular space] + potassium [cytosol] → H+ [cytosol] + potassium [extracellular space]
   Genes: (SS1_RS11055 or SS1_RS13280) or SS1_RS09635

30. Zinc transport out via antiport (ZN2t4)
   H+ [extracellular space] + potassium [extracellular space] + Zinc [cytosol] ⇌ H+ [cytosol] + potassium [cytosol] + Zinc [extracellular space]
   Genes: SS1_RS09655

31. zinc transport via ABC system (ZNabc), EC 3.6.3.5
   ATP [cytosol] + H2O [cytosol] + Zinc [extracellular space] → ADP [cytosol] + H+ [cytosol] + phosphate [cytosol] + Zinc [cytosol]
   Genes: SS1_RS14340 and SS1_RS14350 and SS1_RS14345

32. cellobiose transport via PEPPyr PTS (CELBpts)
   cellobiose [extracellular space] + Phosphoenolpyruvate [cytosol] → 6-Phospho-beta-D-glucosyl-(1,4)-D-glucose [cytosol] + Pyruvate [cytosol]
   Genes: ((SS1_RS04715 or SS1_RS14750 or SS1_RS09415) and (SS1_RS04700 or SS1_RS08625 or SS1_RS08575 or SS1_RS13040 or SS1_RS04720 or SS1_RS14760 or SS1_RS09420)) or (SS1_RS10800 or SS1_RS09410 or SS1_RS04710 or SS1_RS14740)

33. L-cysteinylglycine transport via ABC system (CGLYabc)
   ATP [cytosol] + L-cysteinylglycine [extracellular space] + H2O [cytosol] → ADP [cytosol] + L-cysteinylglycine [cytosol] + H+ [cytosol] + phosphate [cytosol]
   Genes: (SS1_RS03810 or SS1_RS13460) or (SS1_RS03820 or SS1_RS13450) or (SS1_RS13455 or SS1_RS03805) or (SS1_RS03825 or SS1_RS13435)

34. choline transport via ABC system (CHLabc)
   ATP [cytosol] + Choline [extracellular space] + H2O [cytosol] → ADP [cytosol] + Choline [cytosol] + H+ [cytosol] + phosphate [cytosol]
   Genes: SS1_RS04250 and SS1_RS04245 and SS1_RS04240 and SS1_RS04235

35. choline transport via proton symport, reversible (CHLt2r)
   Choline [extracellular space] + H+ [extracellular space] ⇌ Choline [cytosol] + H+ [cytosol]
   Genes: SS1_RS16640 or SS1_RS13290

36. Choline ABC transport (CHOLabc)
   ATP [cytosol] + Choline sulfate [extracellular space] + H2O [cytosol] → ADP [cytosol] + Choline sulfate [cytosol] + H+ [cytosol] + phosphate [cytosol]
   Genes: SS1_RS04250 and SS1_RS04235 and SS1_RS04245 and SS1_RS04240

37. CO2 Transporter via Diffusion (CO2t)
   CO2 [extracellular space] ⇌ CO2 [cytosol]

38. cobalt transport in/out via permease (no H+) (COBALTt5)
   Co2+ [cytosol] ⇌ Co2+ [extracellular space]
   Genes: SS1_RS09290

39. L-carnitine transport via ABC system (CRNabc)
   ATP [cytosol] + L-Carnitine [extracellular space] + H2O [cytosol] → ADP [cytosol] + L-Carnitine [cytosol] + H+ [cytosol] + phosphate [cytosol]
   Genes: SS1_RS04235 and SS1_RS04245 and SS1_RS04240 and SS1_RS04250

40. Crotono-betaine ABC transport (CTBTabc)
   ATP [cytosol] + crotonobetaine [extracellular space] + H2O [cytosol] → ADP [cytosol] + crotonobetaine [cytosol] + H+ [cytosol] + phosphate [cytosol]
   Genes: SS1_RS12925 and SS1_RS12920 and SS1_RS12925

41. D-Alanine Transport via Proton Symport (DALAt2r)
   D-alanine [extracellular space] + H+ [extracellular space] ⇌ D-alanine [cytosol] + H+ [cytosol]
   Genes: (SS1_RS04780 or SS1_RS04050) or (unknown gene and (SS1_RS04780 or SS1_RS04050))

42. Gemcitabine (2,2-difluorodeoxycytidine) Purine nucleoside ABC transporter (DFDCYTDabc)
   ATP [cytosol] + Gemcitabine [extracellular space] + H2O [cytosol] → ADP [cytosol] + Gemcitabine [cytosol] + H+ [cytosol] + phosphate [cytosol]

43. 2,2-Difluorodeoxyuridine export (DFDURIte)
   2,2-Difluorodeoxyuridine [cytosol] → 2,2-Difluorodeoxyuridine [extracellular space]

44. L-Dopa/Dopamine antiport (DOPA34DHPHEt)
   L-dopa [extracellular space] + Dopamine [cytosol] ⇌ L-dopa [cytosol] + Dopamine [extracellular space]
   Genes: 1157482.3.319.peg or 1157482.3.386.peg

45. L-Dopa/Dopamine antiport via Na+ and proton (DOPA34DHPHEt6)
   L-dopa [extracellular space] + Dopamine [cytosol] + H+ [cytosol] + Sodium [extracellular space] ⇌ L-dopa [cytosol] + Dopamine [extracellular space] + H+ [extracellular space] + Sodium [cytosol]
   Genes: 1157482.3.387.peg

46. Deoxyribose transport via ABC system (DRIBabc)
   ATP [cytosol] + 2-deoxy-D-ribose [extracellular space] + H2O [cytosol] → ADP [cytosol] + 2-deoxy-D-ribose [cytosol] + H+ [cytosol] + phosphate [cytosol]
   Genes: unknown gene and SS1_RS05265 and unknown genes

47. d_Serine transport via proton symport (DSERt2r)
   H+ [extracellular space] + D-serine [extracellular space] ⇌ H+ [cytosol] + D-serine [cytosol]
   Genes: SS1_RS04780 or SS1_RS04050

48. D-Lactate Transport via Proton Symport (D_LACt2)
   H+ [extracellular space] + D-lactate [extracellular space] ⇌ H+ [cytosol] + D-lactate [cytosol]

49. ethanol reversible transport via proton symport (ETOHt2r)
   Ethanol [extracellular space] + H+ [extracellular space] ⇌ Ethanol [cytosol] + H+ [cytosol]

50. iron (II) transport via ABC system (FE2abc)
   ATP [cytosol] + Fe2+ [extracellular space] + H2O [cytosol] → ADP [cytosol] + Fe2+ [cytosol] + H+ [cytosol] + phosphate [cytosol]
   Genes: SS1_RS12905

51. iron (III) transport via ABC system (FE3abc), EC 3.6.3.30
   ATP [cytosol] + Fe3+ [extracellular space] + H2O [cytosol] → ADP [cytosol] + Fe3+ [cytosol] + H+ [cytosol] + phosphate [cytosol]

52. Ferrichrome transport via ABC module (FECRMabc)
   ATP [cytosol] + Ferrichrome [extracellular space] + H2O [cytosol] → ADP [cytosol] + Ferrichrome [cytosol] + H+ [cytosol] + phosphate [cytosol]
   Genes: SS1_RS03860 and SS1_RS03875 and SS1_RS03870

53. formate transport in via proton symport (FORt2r)
   Formate [extracellular space] + H+ [extracellular space] ⇌ Formate [cytosol] + H+ [cytosol]
   Genes: SS1_RS03960

54. D-fructose transport via PEP:Pyr PTS (FRUpts)
   D-Fructose [extracellular space] + Phosphoenolpyruvate [cytosol] → D-Fructose 1-phosphate [cytosol] + Pyruvate [cytosol]
   Genes: (SS1_RS08960 or SS1_RS05975) and unknown gene and SS1_RS09750 and (SS1_RS05975 or SS1_RS08960) and (SS1_RS05975 or SS1_RS08960 or SS1_RS08955)

55. Transport of D-Fructose via Uniport (FRUt1r)
   D-Fructose [extracellular space] ⇌ D-Fructose [cytosol]

56. Galactitol transport via PEP:Pyr PTS (GALTpts)
   galactitol [extracellular space] + Phosphoenolpyruvate [cytosol] → Galactitol 1-phosphate [cytosol] + Pyruvate [cytosol]
   Genes: SS1_RS09750 and unknown genes

57. D-galactose transport via ABC system (GALabc), EC 3.6.3.17
   ATP [cytosol] + D-Galactose [extracellular space] + H2O [cytosol] → ADP [cytosol] + D-Galactose [cytosol] + H+ [cytosol] + phosphate [cytosol]

58. Galactose Transport (Uniport) (GALt1r)
   D-Galactose [extracellular space] ⇌ D-Galactose [cytosol]

59. D-glucosamine transport via PEP:Pyr PTS (GAMpts)
   D-Glucosamine [extracellular space] + Phosphoenolpyruvate [cytosol] → D-Glucosamine 6-phosphate [cytosol] + Pyruvate [cytosol]
   Genes: SS1_RS09750 and unknown gene

60. gbbtn[c] ABC transport (GBBTNabc)
   ATP [cytosol] + gamma-butyrobetaine [extracellular space] + H2O [cytosol] → ADP [cytosol] + gamma-butyrobetaine [cytosol] + H+ [cytosol] + phosphate [cytosol]
   Genes: SS1_RS12925 and SS1_RS12920 and SS1_RS12925

61. D-glucose transport via ABC system (GLCabc), EC 3.6.3.17
   ATP [cytosol] + D-glucose [extracellular space] + H2O [cytosol] → ADP [cytosol] + D-glucose [cytosol] + H+ [cytosol] + phosphate [cytosol]
   Genes: (SS1_RS14785 and SS1_RS14790 and SS1_RS14795) or SS1_RS13510

62. D-glucose transport via PEP:Pyr PTS (GLCpts)
   D-glucose [extracellular space] + Phosphoenolpyruvate [cytosol] → D-Glucose 6-phosphate [cytosol] + Pyruvate [cytosol]
   Genes: unknown genes and SS1_RS09750 and unknown genes or (SS1_RS05110 and SS1_RS05110)

63. L-glutamine transport via ABC system (GLNabc), EC 3.6.3.21
   ATP [cytosol] + L-glutamine [extracellular space] + H2O [cytosol] → ADP [cytosol] + L-glutamine [cytosol] + H+ [cytosol] + phosphate [cytosol]
   Genes: SS1_RS05830 and unknown gene and SS1_RS07505

64. 4-aminobutyrate/glutamate antiport (GLUABUTt7)
   4-Aminobutanoate [cytosol] + L-glutamate [extracellular space] ⇌ 4-Aminobutanoate [extracellular space] + L-glutamate [cytosol]
   Genes: SS1_RS06665 or SS1_RS04565

65. Glycyl-L-asparagine transport via ABC system (GLYASNabc)
   ATP [cytosol] + Glycyl-L-asparagine [extracellular space] + H2O [cytosol] → ADP [cytosol] + Glycyl-L-asparagine [cytosol] + H+ [cytosol] + phosphate [cytosol]
   Genes: (SS1_RS03810 or SS1_RS13460) or (SS1_RS03820 or SS1_RS13450) or (SS1_RS13455 or SS1_RS03805) or (SS1_RS13435 or SS1_RS03825)

66. Glycyl-L-aspartate transport via ABC system (GLYASPabc)
   ATP [cytosol] + Glycyl-L-aspartate [extracellular space] + H2O [cytosol] → ADP [cytosol] + Glycyl-L-aspartate [cytosol] + H+ [cytosol] + phosphate [cytosol]
   Genes: (SS1_RS13460 or SS1_RS03810) or (SS1_RS03820 or SS1_RS13450) or (SS1_RS03805 or SS1_RS13455) or (SS1_RS03825 or SS1_RS13435)

67. Glycine betaine transport via ABC system (GLYBabc)
   ATP [cytosol] + glycine betaine [extracellular space] + H2O [cytosol] → ADP [cytosol] + glycine betaine [cytosol] + H+ [cytosol] + phosphate [cytosol]
   Genes: (SS1_RS12925 and SS1_RS12920 and SS1_RS12925) or SS1_RS08090 or SS1_RS08095 or SS1_RS12920

68. Gly-Cys ABC transporter (GLYCYSabc)
   ATP [cytosol] + Gly-Cys [extracellular space] + H2O [cytosol] → ADP [cytosol] + Gly-Cys [cytosol] + H+ [cytosol] + phosphate [cytosol]
   Genes: (SS1_RS13460 or SS1_RS03810) or (SS1_RS13450 or SS1_RS03820) or (SS1_RS13455 or SS1_RS03805) or (SS1_RS13435 or SS1_RS03825)

69. Glycerol Transport via Channel (GLYCt)
   Glycerol [cytosol] ⇌ Glycerol [extracellular space]
   Genes: SS1_RS04965 or SS1_RS03915

70. Glycyl-L-glutamine transport via ABC system (GLYGLNabc)
   ATP [cytosol] + Glycyl-L-glutamine [extracellular space] + H2O [cytosol] → ADP [cytosol] + Glycyl-L-glutamine [cytosol] + H+ [cytosol] + phosphate [cytosol]
   Genes: (SS1_RS13460 or SS1_RS03810) or (SS1_RS03820 or SS1_RS13450) or (SS1_RS13455 or SS1_RS03805) or (SS1_RS13435 or SS1_RS03825)

71. Glycyl-L-glutamate transport via ABC system (GLYGLUabc)
   ATP [cytosol] + Glycyl-L-glutamate [extracellular space] + H2O [cytosol] → ADP [cytosol] + Glycyl-L-glutamate [cytosol] + H+ [cytosol] + phosphate [cytosol]
   Genes: (SS1_RS13460 or SS1_RS03810) or (SS1_RS03820 or SS1_RS13450) or (SS1_RS03805 or SS1_RS13455) or (SS1_RS13435 or SS1_RS03825)

72. Transport of Glycylleucine by the Apical Pept1 Amino Acid Transporters (GLYLEUPEPT1tc)
   Glycylleucine [extracellular space] + H+ [extracellular space] → Glycylleucine [cytosol] + H+ [cytosol]
   Genes: (SS1_RS13460 or SS1_RS03810) or (SS1_RS03820 or SS1_RS13450) or (SS1_RS03805 or SS1_RS13455) or (SS1_RS03825 or SS1_RS13435)

73. Glycyl-L-methionine transport via ABC system (GLYMETabc)
   ATP [cytosol] + Glycyl-L-methionine [extracellular space] + H2O [cytosol] → ADP [cytosol] + Glycyl-L-methionine [cytosol] + H+ [cytosol] + phosphate [cytosol]
   Genes: (SS1_RS13460 or SS1_RS03810) or (SS1_RS03820 or SS1_RS13450) or (SS1_RS13455 or SS1_RS03805) or (SS1_RS13435 or SS1_RS03825)

74. Glycyl-L-phenylalanine transport via ABC system (GLYPHEabc)
   ATP [cytosol] + Glycylphenylalanine [extracellular space] + H2O [cytosol] → ADP [cytosol] + Glycylphenylalanine [cytosol] + H+ [cytosol] + phosphate [cytosol]
   Genes: (SS1_RS03810 or SS1_RS13460) or (SS1_RS03820 or SS1_RS13450) or (SS1_RS13455 or SS1_RS03805) or (SS1_RS03825 or SS1_RS13435)

75. Glycyl-L-proline transport via ABC system (GLYPROabc)
   ATP [cytosol] + Glycylproline [extracellular space] + H2O [cytosol] → ADP [cytosol] + Glycylproline [cytosol] + H+ [cytosol] + phosphate [cytosol]
   Genes: (SS1_RS03810 or SS1_RS13460) or (SS1_RS03820 or SS1_RS13450) or (SS1_RS03805 or SS1_RS13455) or (SS1_RS03825 or SS1_RS13435)

76. Glycyl-L-tyrosine transport via ABC system (GLYTYRabc)
   ATP [cytosol] + Glycyl-L-tyrosine [extracellular space] + H2O [cytosol] → ADP [cytosol] + Glycyl-L-tyrosine [cytosol] + H+ [cytosol] + phosphate [cytosol]
   Genes: (SS1_RS13460 or SS1_RS03810) or (SS1_RS03820 or SS1_RS13450) or (SS1_RS03805 or SS1_RS13455) or (SS1_RS03825 or SS1_RS13435)

77. Glycine Reversible Transport via Proton Symport (GLYt2r)
   Glycine [extracellular space] + H+ [extracellular space] ⇌ Glycine [cytosol] + H+ [cytosol]
   Genes: 1157482.3.162_7.peg or 1157482.3.2400_7.peg or 1157482.3.320_7.peg

78. H2O Transport via Diffusion (H2Ot)
   H2O [extracellular space] ⇌ H2O [cytosol]

79. Heme transport via ABC system (HEMEti), EC 3.6.3.41
   ATP [cytosol] + H2O [cytosol] + Protoheme [extracellular space] → ADP [cytosol] + H+ [cytosol] + Protoheme [cytosol] + phosphate [cytosol]

80. Mercury (Hg+2) ABC transporter (HG2abc)
   ATP [cytosol] + H2O [cytosol] + Hg2+ [cytosol] → ADP [cytosol] + H+ [cytosol] + Hg2+ [extracellular space] + phosphate [cytosol]
   Genes: SS1_RS10310 or SS1_RS07675 or SS1_RS09890 or SS1_RS15010 or SS1_RS14965 or SS1_RS15000 or SS1_RS15755 or SS1_RS10280

81. Transport of L-Histidine by Y+ Transporter (HISCAT1)
   L-histidine [cytosol] ⇌ L-histidine [extracellular space]
   Genes: 1157482.3.2542_16.peg

82. Hydroxymethylpyrimidine transport via ABC (HMPyrABC)
   4-Amino-5-hydroxymethyl-2-methylpyrimidine [extracellular space] + ATP [cytosol] + H2O [cytosol] → 4-Amino-5-hydroxymethyl-2-methylpyrimidine [cytosol] + ADP [cytosol] + H+ [cytosol] + phosphate [cytosol]
   Genes: 1157482.3.1468.peg

83. Hypoxanthine Transport (HYXNt)
   Hypoxanthine [extracellular space] ⇌ Hypoxanthine [cytosol]
   Genes: SS1_RS09920 or SS1_RS04460 or SS1_RS04920

84. L-isoleucine reversible transport via proton symport (ILEt2r)
   H+ [extracellular space] + L-isoleucine [extracellular space] ⇌ H+ [cytosol] + L-isoleucine [cytosol]
   Genes: SS1_RS10560 or SS1_RS04040

85. Transport of L-Isoleucine  via Sodium Symport (ILEt4)
   L-isoleucine [extracellular space] + Sodium [extracellular space] → L-isoleucine [cytosol] + Sodium [cytosol]
   Genes: 1157482.3.160_27.peg

86. Lactulose transport via proton symport (LACTLt)
   H+ [extracellular space] + Lactulose [extracellular space] ⇌ H+ [cytosol] + Lactulose [cytosol]

87. lactose transport via ABC system (import) (LCTSabc)
   ATP [cytosol] + H2O [cytosol] + Lactose [extracellular space] → ADP [cytosol] + H+ [cytosol] + Lactose [cytosol] + phosphate [cytosol]

88. L-leucine reversible transport via proton symport (LEUt2r)
   H+ [extracellular space] + L-leucine [extracellular space] ⇌ H+ [cytosol] + L-leucine [cytosol]
   Genes: SS1_RS04040 or SS1_RS10560

89. Transport of L-Leucine via Sodium Symport (LEUt4)
   L-leucine [extracellular space] + Sodium [extracellular space] → L-leucine [cytosol] + Sodium [cytosol]
   Genes: 1157482.3.160_27.peg

90. L-lysine reversible transport via proton symport (LYSt2r)
   H+ [extracellular space] + L-lysine [extracellular space] ⇌ H+ [cytosol] + L-lysine [cytosol]
   Genes: 1157482.3.163_28.peg or 1157482.3.164_23_24.peg or 1157482.3.164_23_24.peg

91. L-Lactate Reversible Transport via Proton Symport (L_LACt2r)
   H+ [extracellular space] + L-lactate [extracellular space] ⇌ H+ [cytosol] + L-lactate [cytosol]

92. maltohexaose transport via ABC system (MALTHXabc)
   ATP [cytosol] + H2O [cytosol] + Maltohexaose [extracellular space] → ADP [cytosol] + H+ [cytosol] + Maltohexaose [cytosol] + phosphate [cytosol]
   Genes: (SS1_RS16065 or SS1_RS16070 or SS1_RS06815) or (SS1_RS06820 or SS1_RS13110) or SS1_RS06810

93. Maltotriose transport via ABC system (MALTTRabc), EC 3.6.3
   ATP [cytosol] + H2O [cytosol] + maltotriose [extracellular space] → ADP [cytosol] + H+ [cytosol] + maltotriose [cytosol] + phosphate [cytosol]
   Genes: SS1_RS06810 and unknown gene and (SS1_RS13110 or SS1_RS06820) and (SS1_RS16070 or SS1_RS16065 or SS1_RS06815)

94. maltose transport via ABC system (MALTabc), EC 3.6.3.19
   ATP [cytosol] + H2O [cytosol] + Maltose [extracellular space] → ADP [cytosol] + H+ [cytosol] + Maltose [cytosol] + phosphate [cytosol]
   Genes: (SS1_RS14785 and SS1_RS14795 and SS1_RS14790) or SS1_RS13510 or ((SS1_RS16070 or SS1_RS16065 or SS1_RS06815) and (SS1_RS13110 or SS1_RS06820) and SS1_RS06810)

95. maltose transport via PEP:Pyr PTS (MALTpts)
   Maltose [extracellular space] + Phosphoenolpyruvate [cytosol] → Maltose 6-phosphate [cytosol] + Pyruvate [cytosol]
   Genes: unknown gene and SS1_RS05110 and SS1_RS05110 and SS1_RS09750

96. mannotriose transport via ABC transporter (MANTRabc)
   ATP [cytosol] + H2O [cytosol] + mannotriose (beta-1,4) [extracellular space] → ADP [cytosol] + H+ [cytosol] + mannotriose (beta-1,4) [cytosol] + phosphate [cytosol]

97. mannose transport via ABC transporter (MANabc)
   ATP [cytosol] + H2O [cytosol] + D-Mannose [extracellular space] → ADP [cytosol] + H+ [cytosol] + D-Mannose [cytosol] + phosphate [cytosol]

98. D-mannose transport via PEP:Pyr PTS (MANpts)
   D-Mannose [extracellular space] + Phosphoenolpyruvate [cytosol] → D-Mannose 6-phosphate [cytosol] + Pyruvate [cytosol]
   Genes: (SS1_RS13560 or SS1_RS09220) or ((SS1_RS09210 or SS1_RS13545) and unknown gene and (SS1_RS13550 or SS1_RS09205 or SS1_RS09210) and SS1_RS09750 and (SS1_RS13555 or SS1_RS09215))

99. L-methionyl-L-alanine transport via ABC system (METALAabc)
   ATP [cytosol] + H2O [cytosol] + L-methionyl-L-alanine [extracellular space] → ADP [cytosol] + H+ [cytosol] + L-methionyl-L-alanine [cytosol] + phosphate [cytosol]
   Genes: (SS1_RS13460 or SS1_RS03810) or (SS1_RS13450 or SS1_RS03820) or (SS1_RS03805 or SS1_RS13455) or (SS1_RS13435 or SS1_RS03825)

100. D-methionine transport via ABC system (METDabc)
   ATP [cytosol] + H2O [cytosol] + D-Methionine [extracellular space] → ADP [cytosol] + H+ [cytosol] + D-Methionine [cytosol] + phosphate [cytosol]
   Genes: unknown gene and (SS1_RS11575 or SS1_RS11890) and (SS1_RS11885 or SS1_RS11570)

101. L-methionine S-oxide transport via ABC system (METSOX1abc)
   ATP [cytosol] + H2O [cytosol] + L-Methionine Sulfoxide [extracellular space] → ADP [cytosol] + H+ [cytosol] + L-Methionine Sulfoxide [cytosol] + phosphate [cytosol]
   Genes: (SS1_RS11890 or SS1_RS11575) and (SS1_RS11885 or SS1_RS11570) and unknown gene

102. L-methionine R-oxide transport via ABC system (METSOX2abc)
   ATP [cytosol] + H2O [cytosol] + L-methionine-R-sulfoxide [extracellular space] → ADP [cytosol] + H+ [cytosol] + L-methionine-R-sulfoxide [cytosol] + phosphate [cytosol]
   Genes: (SS1_RS11885 or SS1_RS11570) and (SS1_RS11890 or SS1_RS11575) and unknown gene

103. L-methionine transport via ABC system (METabc)
   ATP [cytosol] + H2O [cytosol] + L-methionine [extracellular space] → ADP [cytosol] + H+ [cytosol] + L-methionine [cytosol] + phosphate [cytosol]
   Genes: 1157482.3.2405_25.peg or 1157482.3.2406_24.peg or 1157482.3.2407_23.peg or 1157482.3.2477_25.peg or 1157482.3.2478_24.peg or 1157482.3.2479_23.peg or 1157482.3.744_23.peg

104. Menaquinone Secretion/ Uptake (Menaquinone 8) (MK8t)
   Menaquinone 8 [cytosol] ⇌ Menaquinone 8 [extracellular space]

105. mannitol transport via PEP:Pyr PTS (MNLpts)
   D-Mannitol [extracellular space] + Phosphoenolpyruvate [cytosol] → D-Mannitol 1-phosphate [cytosol] + Pyruvate [cytosol]
   Genes: (SS1_RS13230 or SS1_RS13255) and (SS1_RS04860 or SS1_RS13240 or SS1_RS13260) and SS1_RS09750 and (SS1_RS13255 or SS1_RS13230) and unknown gene

106. manganese transport via ABC system (MNabc), EC 3.6.3.35
   ATP [cytosol] + H2O [cytosol] + Mn2+ [extracellular space] → ADP [cytosol] + H+ [cytosol] + Mn2+ [cytosol] + phosphate [cytosol]
   Genes: SS1_RS12190 and unknown gene and SS1_RS12185 and SS1_RS12180

107. manganese transport in via proton symport (MNt2)
   H+ [extracellular space] + Mn2+ [extracellular space] → H+ [cytosol] + Mn2+ [cytosol]
   Genes: SS1_RS10640

108. Menaquinone 7 secretion (MQN7te)
   Menaquinone 7 [cytosol] → Menaquinone 7 [extracellular space]

109. Nicotinic acid transport in via ABC transporter (NACabc)
   ATP [cytosol] + H2O [cytosol] + Nicotinate [extracellular space] → ADP [cytosol] + H+ [cytosol] + Nicotinate [cytosol] + phosphate [cytosol]
   Genes: 1157482.3.669.peg

110. Sodium Proton Antiporter (H:Na Is 1:1) (NAt3_1)
   H+ [extracellular space] + Sodium [cytosol] ⇌ H+ [cytosol] + Sodium [extracellular space]
   Genes: (SS1_RS08300 or SS1_RS06725) or (unknown gene and (SS1_RS06725 or SS1_RS08300))

111. Transport of Ammonium ion (NH4tb), EC 3.2.1.18
   Ammonium [extracellular space] ⇌ Ammonium [cytosol]

112. O2 transport in via diffusion (O2t5i)
   O2 [extracellular space] → O2 [cytosol]

113. Lead (Pb+2) ABC transporter (PBt)
   ATP [cytosol] + H2O [cytosol] + Lead [cytosol] → ADP [cytosol] + H+ [cytosol] + Lead [extracellular space] + phosphate [cytosol]
   Genes: SS1_RS09890 or SS1_RS07675 or SS1_RS10310 or SS1_RS15755 or SS1_RS10280 or SS1_RS15000 or SS1_RS15010 or SS1_RS14965

114. phosphate transport via ABC system (PIabc), EC 3.6.3.27
   ATP [cytosol] + H2O [cytosol] + phosphate [extracellular space] → ADP [cytosol] + H+ [cytosol] + 2 phosphate [cytosol]
   Genes: (SS1_RS10015 or SS1_RS10755) and (SS1_RS10735 or SS1_RS10740) and SS1_RS10750 and SS1_RS10745

115. Pantothenate transport via ECF transporter (PNTOabc)
   ATP [cytosol] + H2O [cytosol] + (R)-Pantothenate [extracellular space] → ADP [cytosol] + H+ [cytosol] + phosphate [cytosol] + (R)-Pantothenate [cytosol]
   Genes: 1157482.3.1531.peg or 1157482.3.2358.peg

116. L-proline transport via ABC system (PROabc)
   ATP [cytosol] + H2O [cytosol] + L-proline [extracellular space] → ADP [cytosol] + H+ [cytosol] + phosphate [cytosol] + L-proline [cytosol]
   Genes: SS1_RS08090 or SS1_RS08095

117. Putrescine-ABC transport (PTRCabc), EC 3.6.3.31
   ATP [cytosol] + H2O [cytosol] + Putrescine [extracellular space] → ADP [cytosol] + H+ [cytosol] + phosphate [cytosol] + Putrescine [cytosol]
   Genes: SS1_RS11315 and unknown gene and SS1_RS11310 and SS1_RS11320 and unknown gene and SS1_RS11325 and unknown gene

118. Ubiquinone-8 uptake via ABC transporter (Q8abc)
   ATP [cytosol] + H2O [cytosol] + Ubiquinone-8 [extracellular space] → ADP [cytosol] + H+ [cytosol] + phosphate [cytosol] + Ubiquinone-8 [cytosol]

119. riboflavin transport in via proton symport reversible (RIBFLVt2r)
   H+ [extracellular space] + Riboflavin [extracellular space] ⇌ H+ [cytosol] + Riboflavin [cytosol]
   Genes: SS1_RS08405

120. Riboflavin Transport (ATP Dependent) (RIBFLVt3)
   ATP [cytosol] + H2O [cytosol] + Riboflavin [extracellular space] → ADP [cytosol] + H+ [cytosol] + phosphate [cytosol] + Riboflavin [cytosol]
   Genes: 1157482.3.1776.peg

121. salicin transport via PEP:Pyr PTS (SALCpts)
   Phosphoenolpyruvate [cytosol] + Salicin [extracellular space] → Pyruvate [cytosol] + Salicin 6-phosphate [cytosol]
   Genes: SS1_RS10615 and SS1_RS10615 and SS1_RS09750 and unknown gene and SS1_RS10615

122. D sorbitol transport via PEPPyr PTS (SBTpts)
   Phosphoenolpyruvate [cytosol] + D-glucitol [extracellular space] → Pyruvate [cytosol] + D-Sorbitol 6-phosphate [cytosol]
   Genes: SS1_RS06450 and SS1_RS06455 and SS1_RS09750 and (SS1_RS13180 or SS1_RS06460) and unknown gene

123. L-serine reversible transport via proton symport (SERt2r)
   H+ [extracellular space] + L-serine [extracellular space] ⇌ H+ [cytosol] + L-serine [cytosol]
   Genes: SS1_RS04050 or SS1_RS04780

124. Siroheme transport via ABC system (SHEMEabc)
   ATP [cytosol] + H2O [cytosol] + Siroheme [extracellular space] → ADP [cytosol] + H+ [cytosol] + phosphate [cytosol] + Siroheme [cytosol]

125. sulfate transport in via proton symport (SO4t2)
   H+ [extracellular space] + sulfate [extracellular space] ⇌ H+ [cytosol] + sulfate [cytosol]
   Genes: SS1_RS09175

126. spermidine transport via ABC system (SPMDabc), EC 3.6.3.31
   ATP [cytosol] + H2O [cytosol] + Spermidine [extracellular space] → ADP [cytosol] + H+ [cytosol] + phosphate [cytosol] + Spermidine [cytosol]
   Genes: unknown genes and SS1_RS11325 and SS1_RS11310 and unknown gene and SS1_RS11315 and SS1_RS11320

127. stachyose transport via ABC system (import) (STYSabc)
   ATP [cytosol] + H2O [cytosol] + Stachyose [extracellular space] → ADP [cytosol] + H+ [cytosol] + phosphate [cytosol] + Stachyose [cytosol]

128. succinate transport via proton symport (SUCCt2r)
   H+ [extracellular space] + Succinate [extracellular space] ⇌ H+ [cytosol] + Succinate [cytosol]

129. sucrose transport via PEP:Pyr PTS (SUCpts), EC 2.7.1.69
   Phosphoenolpyruvate [cytosol] + Sucrose [extracellular space] → Pyruvate [cytosol] + Sucrose 6-phosphate [cytosol]
   Genes: (SS1_RS11510 or SS1_RS04470 or SS1_RS04635) and (SS1_RS11510 or SS1_RS04470 or SS1_RS04635) and SS1_RS09750 and unknown gene

130. thiamine transport via ABC system (THMabc)
   ATP [cytosol] + H2O [cytosol] + Thiamin [extracellular space] → ADP [cytosol] + H+ [cytosol] + phosphate [cytosol] + Thiamin [cytosol]
   Genes: 1157482.3.1708_25.peg or 1157482.3.1709_23.peg or 1157482.3.1710_24.peg

131. L-threonine reversible transport via proton symport (THRt2r)
   H+ [extracellular space] + L-threonine [extracellular space] ⇌ H+ [cytosol] + L-threonine [cytosol]

132. trehalose transport via PEP:Pyr PTS (TREpts), EC 2.7.1.69
   Phosphoenolpyruvate [cytosol] + Trehalose [extracellular space] → Pyruvate [cytosol] + alpha,alpha-Trehalose 6-phosphate [cytosol]
   Genes: SS1_RS04000 and SS1_RS09750 and SS1_RS04000 and unknown gene

133. L-tryptophan reversible transport via proton symport (TRPt2r)
   H+ [extracellular space] + L-tryptophan [extracellular space] ⇌ H+ [cytosol] + L-tryptophan [cytosol]

134. Tyramine transport in via proton symport reversible (TYMt2r)
   H+ [extracellular space] + Tyramine [extracellular space] ⇌ H+ [cytosol] + Tyramine [cytosol]

135. L-tyrosine reversible transport via proton symport (TYRt2r)
   H+ [extracellular space] + L-tyrosine [extracellular space] ⇌ H+ [cytosol] + L-tyrosine [cytosol]
   Genes: 1157482.3.319.peg or 1157482.3.386.peg

136. uracil transport in via proton symport (URAt2)
   H+ [extracellular space] + uracil [extracellular space] → H+ [cytosol] + uracil [cytosol]
   Genes: SS1_RS07195

137. L-valine reversible transport via proton symport (VALt2r)
   H+ [extracellular space] + L-valine [extracellular space] ⇌ H+ [cytosol] + L-valine [cytosol]
   Genes: SS1_RS10560 or SS1_RS04040

138. L-Valine Transport in via Sodium Symport (VALt4)
   Sodium [extracellular space] + L-valine [extracellular space] → Sodium [cytosol] + L-valine [cytosol]
   Genes: 1157482.3.160_27.peg

139. xanthine transport in via proton symport (XANt2)
   H+ [extracellular space] + Xanthine [extracellular space] → H+ [cytosol] + Xanthine [cytosol]
   Genes: 1157482.3.1677.peg

140. Major Facilitator(MFS) TCDB:2.A.1.14.6 (r2137)
   Chloride [extracellular space] ⇌ Chloride [cytosol]
   Genes: SS1_RS10380

141. 7-Aminoclonazepam transport, reversible, hypothetical reaction (t7ACZP)
   7-Aminoclonazepam [extracellular space] ⇌ 7-Aminoclonazepam [cytosol]

142. 7-Amino Nitrozepam transport, reversible, hypothetical reaction (tANZP)
   7-Amino Nitrozepam [extracellular space] ⇌ 7-Amino Nitrozepam [cytosol]

143. Chloramphenicol transport, reversible, hypothetical reaction (tCAP)
   Chloramphenicol [extracellular space] ⇌ Chloramphenicol [cytosol]

144. Clonazepam transport, reversible, hypothetical reaction (tCZP)
   Clonazepam [extracellular space] ⇌ Clonazepam [cytosol]

145. Transport of 1,4-Dihydroxy-2-naphthoate, hypothetical reaction (tDHNA)
   1,4-Dihydroxy-2-naphthoate [extracellular space] ⇌ 1,4-Dihydroxy-2-naphthoate [cytosol]

146. Nitrosochloramphenicol transport, reversible, hypothetical reaction (tNCAP)
   Nitrosochloramphenicol [extracellular space] ⇌ Nitrosochloramphenicol [cytosol]

147. Nitrazepam transport, reversible, hypothetical reaction (tNZP)
   Nitrazepam, Benzalin, Neozepam [extracellular space] ⇌ Nitrazepam, Benzalin, Neozepam [cytosol]

148. Copper transport via ABC system (Cuabc), EC 3.6.3.4
   ATP [cytosol] + Cu2+ [extracellular space] + H2O [cytosol] → ADP [cytosol] + Cu2+ [cytosol] + H+ [cytosol] + phosphate [cytosol]
   Genes: SS1_RS10280 or SS1_RS15755 or SS1_RS15085 or SS1_RS15010 or SS1_RS14965 or SS1_RS15000 or SS1_RS09890 or SS1_RS10310 or SS1_RS07675

149. Copper export via ATPase (Cut1), EC 3.6.3, 3.6.3.4
   ATP [cytosol] + Cu2+ [cytosol] + H2O [cytosol] → ADP [cytosol] + Cu2+ [extracellular space] + H+ [cytosol] + phosphate [cytosol]
   Genes: SS1_RS09890 or SS1_RS10310 or SS1_RS07675 or SS1_RS10280 or SS1_RS15755 or SS1_RS14965 or SS1_RS15085 or SS1_RS15010 or SS1_RS15000

150. Folate Transport by ABCa11 (FOLABCCte)
   ATP [cytosol] + Folate [cytosol] + H2O [cytosol] → ADP [cytosol] + Folate [extracellular space] + H+ [cytosol] + phosphate [cytosol]
   Genes: 1157482.3.1744_25.peg or 1157482.3.672_25.peg or 1157482.3.95_27.peg or 1157482.3.96_27.peg or 1157482.3.97_26.peg

151. Folate Transport via Proton Symport (FOLt)
   Folate [extracellular space] + H+ [extracellular space] ⇌ Folate [cytosol] + H+ [cytosol]

152. magnesium transport via ABC system (MG2abc), EC 3.6.3.2
   ATP [cytosol] + H2O [cytosol] + magnesium [extracellular space] → ADP [cytosol] + H+ [cytosol] + magnesium [cytosol] + phosphate [cytosol]

153. magnesium transport in/out via permease (no H+) (MGt5)
   magnesium [cytosol] ⇌ magnesium [extracellular space]
   Genes: SS1_RS09290

154. D-ribose transport out via ABC system (RIBABCte)
   ATP [cytosol] + H2O [cytosol] + D-ribose [cytosol] → ADP [cytosol] + H+ [cytosol] + phosphate [cytosol] + D-ribose [extracellular space]
   Genes: unknown genes and SS1_RS05265 and unknown gene

155. D-ribose transport via ABC system (RIBabc), EC 3.6.3.17
   ATP [cytosol] + H2O [cytosol] + D-ribose [extracellular space] → ADP [cytosol] + H+ [cytosol] + phosphate [cytosol] + D-ribose [cytosol]
   Genes: unknown genes and SS1_RS05265 and unknown gene